A KEGG organism pathway
Organism: Lacticaseibacillus rhamnosus ATCC 8530 (Prokaryotes > Bacteria > Bacilli > Lacticaseibacillus)
Projected from a reference pathway through KEGG orthologs, so not all of it need apply to this organism.

Reactions
Catechol => 2-Hydroxymuconate semialdehyde. Catechol + Oxygen <=> 2-Hydroxymuconate semialdehyde (R00816, EC 1.13.11.2). Catalysed by catechol 2,3-dioxygenase: LRHK_1158.
2-Hydroxymuconate <=> gamma-Oxalocrotonate (R03966, EC 5.3.2.6). Catalysed by 4-oxalocrotonate tautomerase: ywhB (LRHK_1507).
2-Carboxy-2,5-dihydro-5-oxofuran-2-acetate <=> 2-Oxo-2,3-dihydrofuran-5-acetate. 2-Carboxy-2,5-dihydro-5-oxofuran-2-acetate <=> 2-Oxo-2,3-dihydrofuran-5-acetate + CO2 (R03470, EC 4.1.1.44). Catalysed by 4-carboxymuconolactone decarboxylase: LRHK_1224, LRHK_1340.
Acetoacetyl-CoA => Acetyl-CoA. 2 Acetyl-CoA <=> CoA + Acetoacetyl-CoA (R00238, EC 2.3.1.9). Catalysed by acetyl-CoA C-acetyltransferase: thlA (LRHK_1815).
Glutaconyl-1-CoA => Crotonoyl-CoA. Glutaconyl-1-CoA <=> Crotonoyl-CoA + CO2 (R03028, EC 1.3.8.6, 7.2.4.5). Catalysed by carboxybiotin decarboxylase: LRHK_1906; glutaconyl-CoA/methylmalonyl-CoA decarboxylase subunit gamma: LRHK_1907.
3-Sulfocatechol => 2-Hydroxymuconate. 3-Sulfocatechol + Oxygen + H2O <=> 2-Hydroxymuconate + Sulfite (R07795, EC 1.13.11.2). Catalysed by catechol 2,3-dioxygenase: LRHK_1158.

The pathway described above: Benzoate degradation - Lacticaseibacillus rhamnosus ATCC 8530
KEGG pathway lra00362
Class: Metabolism > Xenobiotics biodegradation and metabolism
